Glycerophospholipid metabolism in Parabacteroides sp. D13 (part 2 of 2)
Subsystem of Parabacteroides sp. D13 (cgj-tang/MAMBO_MCMC_run), a genome-scale metabolic model of Parabacteroides sp. D13. It holds 176 reactions and 12 genes.
The model file names no subsystems; reactions are grouped by the subsystem or pathway that their identifiers have in BiGG, VMH, KEGG or MetaCyc, so a group may be only a fragment of its pathway.

- Water + phosphatidylethanolamine (didodecanoyl, n-C12:0) => 2-Acyl-sn-glycero-3-phosphoethanolamine (n-C12:0) + laurate + proton in the cytosol. Phospholipase A1 (phosphatidylethanolamine, n-C12:0) (EC 3.1.1.32), encoded by 0000000.0.peg.4056.
- 2-Acyl-sn-glycero-3-phosphoethanolamine (n-C12:0) + Water => laurate + sn-Glycero-3-phosphoethanolamine + proton in the cytosol. Lysophospholipase L2 (2-acylglycerophosphoethanolamine, n-C12:0) (EC 3.1.1.5), encoded by 0000000.0.peg.2876.
- Water + phosphatidylethanolamine (didodecanoyl, n-C12:0) => 1-Acyl-sn-glycero-3-phosphoethanolamine (n-C12:0) + laurate + proton in the cytosol. Phospholipase A2 (phosphatidylethanolamine, n-C12:0) (EC 3.1.1.4), encoded by 0000000.0.peg.4056.
- 1-Acyl-sn-glycero-3-phosphoethanolamine (n-C12:0) + Water => laurate + sn-Glycero-3-phosphoethanolamine + proton in the cytosol. Lysophospholipase L1 (2-acylglycerophosphoethanolamine, n-C12:0) (EC 3.1.1.5), encoded by 0000000.0.peg.2876.
- Water + 1,2-didodecanoyl-sn-glycerol 3-phosphate => 2-dodecanoyl-sn-glycerol 3-phosphate + laurate in the cytosol. Phospholipase A1 (phosphatidate, n-C12:0) (EC 3.1.1.32), encoded by 0000000.0.peg.4056.
- 2-dodecanoyl-sn-glycerol 3-phosphate + Water => laurate + Glycerol 3-phosphate + 2 proton in the cytosol. Lysophospholipase L2 (2-acylglycerophosphotidate, n-C12:0) (EC 3.1.1.5), encoded by 0000000.0.peg.2876.
- Water + 1,2-didodecanoyl-sn-glycerol 3-phosphate => 1-acyl-sn-glycerol 3-phosphate(2-) + laurate + proton in the cytosol. Phospholipase A2 (phosphatidate, n-C12:0) (EC 3.1.1.4), encoded by 0000000.0.peg.4056.
- 1-acyl-sn-glycerol 3-phosphate(2-) + Dodecanoyl-ACP (n-C12:0ACP) => acyl carrier protein + 1,2-didodecanoyl-sn-glycerol 3-phosphate in the cytosol. 1-tetradecanoyl-sn-glycerol 3-phosphate O-acyltransferase (n-C12:0) (EC 2.3.1.51), encoded by 0000000.0.peg.2874.
- 1-acyl-sn-glycerol 3-phosphate(2-) + Water => laurate + Glycerol 3-phosphate + proton in the cytosol. Lysophospholipase L1 (2-acylglycerophosphotidate, n-C12:0) (EC 3.1.1.5), encoded by 0000000.0.peg.2876.
- 1,2-Diacyl-sn-glycerol (ditetradecanoyl, n-C14:0) + ATP => ADP + proton + 1,2-ditetradecanoyl-sn-glycerol 3-phosphate in the cytosol. diacylglycerol kinase (n-C14:0) (EC 2.7.1.107), encoded by 0000000.0.peg.3221.
- 1,2-Diacyl-sn-glycerol (ditetradec-7-enoyl, n-C14:1) + ATP => ADP + proton + 1,2-ditetradec-7-enoyl-sn-glycerol 3-phosphate in the cytosol. diacylglycerol kinase (n-C14:1) (EC 2.7.1.107), encoded by 0000000.0.peg.3221.
- CTP + proton + 1,2-ditetradec-7-enoyl-sn-glycerol 3-phosphate => CDP-1,2-ditetradec-7-enoylglycerol + Diphosphate in the cytosol. CDP-diacylglycerol synthetase (n-C14:1) (EC 2.7.7.41), encoded by 0000000.0.peg.3323.
- CDP-1,2-ditetradec-7-enoylglycerol + L-serine => CMP + proton + phosphatidylserine (ditetradec-7-enoyl, n-C14:1) in the cytosol. Phosphatidylserine syntase (n-C14:1) (EC 2.7.8.8), encoded by 0000000.0.peg.3526.
- proton + phosphatidylserine (ditetradec-7-enoyl, n-C14:1) => carbon dioxide + phosphatidylethanolamine (ditetradec-7-enoyl, n-C14:1) in the cytosol. Phosphatidylserine decarboxylase (n-C14:1) (EC 4.1.1.65), encoded by 0000000.0.peg.3527.
- Water + phosphatidylethanolamine (ditetradec-7-enoyl, n-C14:1) => 2-Acyl-sn-glycero-3-phosphoethanolamine (n-C14:1) + proton + tetradecenoate (n-C14:1) in the cytosol. Phospholipase A1 (phosphatidylethanolamine, n-C14:1) (EC 3.1.1.32), encoded by 0000000.0.peg.4056.
- 2-Acyl-sn-glycero-3-phosphoethanolamine (n-C14:1) + Water => sn-Glycero-3-phosphoethanolamine + proton + tetradecenoate (n-C14:1) in the cytosol. Lysophospholipase L2 (2-acylglycerophosphoethanolamine, n-C14:1) (EC 3.1.1.5), encoded by 0000000.0.peg.2876.
- Water + phosphatidylethanolamine (ditetradec-7-enoyl, n-C14:1) => 1-Acyl-sn-glycero-3-phosphoethanolamine (n-C14:1) + proton + tetradecenoate (n-C14:1) in the cytosol. Phospholipase A2 (phosphatidylethanolamine, n-C14:1) (EC 3.1.1.4), encoded by 0000000.0.peg.4056.
- 1-Acyl-sn-glycero-3-phosphoethanolamine (n-C14:1) + Water => sn-Glycero-3-phosphoethanolamine + proton + tetradecenoate (n-C14:1) in the cytosol. Lysophospholipase L1 (2-acylglycerophosphoethanolamine, n-C14:1) (EC 3.1.1.5), encoded by 0000000.0.peg.2876.
- Water + 1,2-ditetradec-7-enoyl-sn-glycerol 3-phosphate => 2-tetradec-7-enoyl-sn-glycerol 3-phosphate + tetradecenoate (n-C14:1) in the cytosol. Phospholipase A1 (phosphatidate, n-C14:1) (EC 3.1.1.32), encoded by 0000000.0.peg.4056.
- 2-tetradec-7-enoyl-sn-glycerol 3-phosphate + Water => Glycerol 3-phosphate + 2 proton + tetradecenoate (n-C14:1) in the cytosol. Lysophospholipase L2 (2-acylglycerophosphotidate, n-C14:1) (EC 3.1.1.5), encoded by 0000000.0.peg.2876.
- Water + 1,2-ditetradec-7-enoyl-sn-glycerol 3-phosphate => 1-tetradec-7-enoyl-sn-glycerol 3-phosphate + proton + tetradecenoate (n-C14:1) in the cytosol. Phospholipase A2 (phosphatidate, n-C14:1) (EC 3.1.1.4), encoded by 0000000.0.peg.4056.
- 1-tetradec-7-enoyl-sn-glycerol 3-phosphate + cis-tetradec-7-enoyl-[acyl-carrier protein] (n-C14:1) => acyl carrier protein + 1,2-ditetradec-7-enoyl-sn-glycerol 3-phosphate in the cytosol. 1-tetradec-7-enoyl-sn-glycerol 3-phosphate O-acyltransferase (n-C14:1) (EC 2.3.1.51), encoded by 0000000.0.peg.2874.
- 1-tetradec-7-enoyl-sn-glycerol 3-phosphate + Water => Glycerol 3-phosphate + proton + tetradecenoate (n-C14:1) in the cytosol. Lysophospholipase L1 (2-acylglycerophosphotidate, n-C14:1) (EC 3.1.1.5), encoded by 0000000.0.peg.2876.
- 1,2-Diacyl-sn-glycerol (dihexadecanoyl, n-C16:0) + ATP => ADP + proton + 1,2-dihexadecanoyl-sn-glycerol 3-phosphate in the cytosol. diacylglycerol kinase (n-C16:0) (EC 2.7.1.107), encoded by 0000000.0.peg.3221.
- 1,2-Diacyl-sn-glycerol (dihexadec-9-enoyl, n-C16:1) + ATP => ADP + proton + 1,2-dihexadec-9-enoyl-sn-glycerol 3-phosphate in the cytosol. diacylglycerol kinase (n-C16:1) (EC 2.7.1.107), encoded by 0000000.0.peg.3221.
- CTP + proton + 1,2-dihexadec-9-enoyl-sn-glycerol 3-phosphate => CDP-1,2-dihexadec-9-enoylglycerol + Diphosphate in the cytosol. CDP-diacylglycerol synthetase (n-C16:1) (EC 2.7.7.41), encoded by 0000000.0.peg.3323.
- CDP-1,2-dihexadec-9-enoylglycerol + L-serine => CMP + proton + phosphatidylserine (dihexadec-9-enoyl, n-C16:1) in the cytosol. Phosphatidylserine syntase (n-C16:1) (EC 2.7.8.8), encoded by 0000000.0.peg.3526.
- proton + phosphatidylserine (dihexadec-9-enoyl, n-C16:1) => carbon dioxide + phosphatidylethanolamine (dihexadec-9enoyl, n-C16:1) in the cytosol. Phosphatidylserine decarboxylase (n-C16:1) (EC 4.1.1.65), encoded by 0000000.0.peg.3527.
- Water + phosphatidylethanolamine (dihexadec-9enoyl, n-C16:1) => 2-Acyl-sn-glycero-3-phosphoethanolamine (n-C16:1) + proton + Hexadecenoate (n-C16:1) in the cytosol. Phospholipase A1 (phosphatidylethanolamine, n-C16:1) (EC 3.1.1.32), encoded by 0000000.0.peg.4056.
- 2-Acyl-sn-glycero-3-phosphoethanolamine (n-C16:1) + Water => sn-Glycero-3-phosphoethanolamine + proton + Hexadecenoate (n-C16:1) in the cytosol. Lysophospholipase L2 (2-acylglycerophosphoethanolamine, n-C16:1) (EC 3.1.1.5), encoded by 0000000.0.peg.2876.
- Water + phosphatidylethanolamine (dihexadec-9enoyl, n-C16:1) => 1-Acyl-sn-glycero-3-phosphoethanolamine (n-C16:1) + proton + Hexadecenoate (n-C16:1) in the cytosol. Phospholipase A2 (phosphatidylethanolamine, n-C16:1) (EC 3.1.1.4), encoded by 0000000.0.peg.4056.
- 1-Acyl-sn-glycero-3-phosphoethanolamine (n-C16:1) + Water => sn-Glycero-3-phosphoethanolamine + proton + Hexadecenoate (n-C16:1) in the cytosol. Lysophospholipase L1 (2-acylglycerophosphoethanolamine, n-C16:1) (EC 3.1.1.5), encoded by 0000000.0.peg.2876.
- Water + 1,2-dihexadec-9-enoyl-sn-glycerol 3-phosphate => 2-hexadec-9-enoyl-sn-glycerol 3-phosphate + Hexadecenoate (n-C16:1) in the cytosol. Phospholipase A1 (phosphatidate, n-C16:1) (EC 3.1.1.32), encoded by 0000000.0.peg.4056.
- 2-hexadec-9-enoyl-sn-glycerol 3-phosphate + Water => Glycerol 3-phosphate + 2 proton + Hexadecenoate (n-C16:1) in the cytosol. Lysophospholipase L2 (2-acylglycerophosphotidate, n-C16:1) (EC 3.1.1.5), encoded by 0000000.0.peg.2876.
- Water + 1,2-dihexadec-9-enoyl-sn-glycerol 3-phosphate => 1-hexadec-9-enoyl-sn-glycerol 3-phosphate + proton + Hexadecenoate (n-C16:1) in the cytosol. Phospholipase A2 (phosphatidate, n-C16:1) (EC 3.1.1.4), encoded by 0000000.0.peg.4056.
- 1-hexadec-9-enoyl-sn-glycerol 3-phosphate + cis-hexadec-9-enoyl-[acyl-carrier protein] (n-C16:1) => acyl carrier protein + 1,2-dihexadec-9-enoyl-sn-glycerol 3-phosphate in the cytosol. 1-hexadec-7-enoyl-sn-glycerol 3-phosphate O-acyltransferase (n-C16:1) (EC 2.3.1.51), encoded by 0000000.0.peg.2874.
- 1-hexadec-9-enoyl-sn-glycerol 3-phosphate + Water => Glycerol 3-phosphate + proton + Hexadecenoate (n-C16:1) in the cytosol. Lysophospholipase L1 (2-acylglycerophosphotidate, n-C16:1) (EC 3.1.1.5), encoded by 0000000.0.peg.2876.
- 1,2-Diacyl-sn-glycerol (dioctadecanoyl, n-C18:0) + ATP => ADP + proton + 1,2-dioctadecanoyl-sn-glycerol 3-phosphate in the cytosol. diacylglycerol kinase (n-C18:0) (EC 2.7.1.107), encoded by 0000000.0.peg.3221.
- 1,2-Diacyl-sn-glycerol (dioctadec-11-enoyl, n-C18:1) + ATP => ADP + proton + 1,2-dioctadec-11-enoyl-sn-glycerol 3-phosphate in the cytosol. diacylglycerol kinase (n-C18:1) (EC 2.7.1.107), encoded by 0000000.0.peg.3221.
- CTP + proton + 1,2-dioctadec-11-enoyl-sn-glycerol 3-phosphate => CDP-1,2-dioctadec-11-enoylglycerol + Diphosphate in the cytosol. CDP-diacylglycerol synthetase (n-C18:1) (EC 2.7.7.41), encoded by 0000000.0.peg.3323.
- CDP-1,2-dioctadec-11-enoylglycerol + L-serine => CMP + proton + phosphatidylserine (dioctadec-11-enoyl, n-C18:1) in the cytosol. Phosphatidylserine syntase (n-C18:1) (EC 2.7.8.8), encoded by 0000000.0.peg.3526.
- proton + phosphatidylserine (dioctadec-11-enoyl, n-C18:1) => carbon dioxide + phosphatidylethanolamine (dioctadec-11-enoyl, n-C18:1) in the cytosol. Phosphatidylserine decarboxylase (n-C18:1) (EC 4.1.1.65), encoded by 0000000.0.peg.3527.
- Water + phosphatidylethanolamine (dioctadec-11-enoyl, n-C18:1) => 2-Acyl-sn-glycero-3-phosphoethanolamine (n-C18:1) + proton + octadecenoate (n-C18:1) in the cytosol. Phospholipase A1 (phosphatidylethanolamine, n-C18:1) (EC 3.1.1.32), encoded by 0000000.0.peg.4056.
- 2-Acyl-sn-glycero-3-phosphoethanolamine (n-C18:1) + Water => sn-Glycero-3-phosphoethanolamine + proton + octadecenoate (n-C18:1) in the cytosol. Lysophospholipase L2 (2-acylglycerophosphoethanolamine, n-C18:1) (EC 3.1.1.5), encoded by 0000000.0.peg.2876.
- Water + phosphatidylethanolamine (dioctadec-11-enoyl, n-C18:1) => 1-Acyl-sn-glycero-3-phosphoethanolamine (n-C18:1) + proton + octadecenoate (n-C18:1) in the cytosol. Phospholipase A2 (phosphatidylethanolamine, n-C18:1) (EC 3.1.1.4), encoded by 0000000.0.peg.4056.
- 1-Acyl-sn-glycero-3-phosphoethanolamine (n-C18:1) + Water => sn-Glycero-3-phosphoethanolamine + proton + octadecenoate (n-C18:1) in the cytosol. Lysophospholipase L1 (2-acylglycerophosphoethanolamine, n-C18:1) (EC 3.1.1.5), encoded by 0000000.0.peg.2876.
- Water + 1,2-dioctadec-11-enoyl-sn-glycerol 3-phosphate => 2-octadec-11-enoyl-sn-glycerol 3-phosphate + octadecenoate (n-C18:1) in the cytosol. Phospholipase A1 (phosphatidate, n-C18:1) (EC 3.1.1.32), encoded by 0000000.0.peg.4056.
- 2-octadec-11-enoyl-sn-glycerol 3-phosphate + Water => Glycerol 3-phosphate + 2 proton + octadecenoate (n-C18:1) in the cytosol. Lysophospholipase L2 (2-acylglycerophosphotidate, n-C18:1) (EC 3.1.1.5), encoded by 0000000.0.peg.2876.
- Water + 1,2-dioctadec-11-enoyl-sn-glycerol 3-phosphate => 1-octadec-11-enoyl-sn-glycerol 3-phosphate + proton + octadecenoate (n-C18:1) in the cytosol. Phospholipase A2 (phosphatidate, n-C18:1) (EC 3.1.1.4), encoded by 0000000.0.peg.4056.
- 1-octadec-11-enoyl-sn-glycerol 3-phosphate + cis-octadec-11-enoyl-[acyl-carrier protein] (n-C18:1) => acyl carrier protein + 1,2-dioctadec-11-enoyl-sn-glycerol 3-phosphate in the cytosol. 1-octadec-7-enoyl-sn-glycerol 3-phosphate O-acyltransferase (n-C18:1) (EC 2.3.1.51), encoded by 0000000.0.peg.2874.
- 1-octadec-11-enoyl-sn-glycerol 3-phosphate + Water => Glycerol 3-phosphate + proton + octadecenoate (n-C18:1) in the cytosol. Lysophospholipase L1 (2-acylglycerophosphotidate, n-C18:1) (EC 3.1.1.5), encoded by 0000000.0.peg.2876.
- sn-Glycero-3-phosphocholine + Water => Choline + Glycerol 3-phosphate + proton in the cytosol. Glycerophosphodiester phosphodiesterase (Glycerophosphocholine) (EC 3.1.4.46), encoded by 0000000.0.peg.2044 or 0000000.0.peg.709.
- 1,2-Dianteisoheptadecanoyl-sn-glycerol + ATP => ADP + proton + 1,2-dianteisoheptadecanoyl-sn-glycerol 3-phosphate (14-methyl-hexadecanoyl, anteiso-C17) in the cytosol. anteisoheptadecanoyl-Diacylglycerol kinase (EC 2.7.1.107), encoded by 0000000.0.peg.3221.
- 1,2-Dianteisopentadecanoyl-sn-glycerol + ATP => ADP + proton + 1,2-dianteisopentadecanoyl-sn-glycerol 3-phosphate (12-methyl-tetradecanoyl, anteiso-C15) in the cytosol. anteisopentadecanoyl-Diacylglycerol kinase (EC 2.7.1.107), encoded by 0000000.0.peg.3221.
- 1,2-Diisoheptadecanoyl-sn-glycerol + ATP => ADP + proton + 1,2-diisoheptadecanoyl-sn-glycerol 3-phosphate (15-methyl-hexadecanoyl, iso-C17) in the cytosol. isoheptadecanoyl-Diacylglycerol kinase (EC 2.7.1.107), encoded by 0000000.0.peg.3221.
- 1,2-Diisohexadecanoyl-sn-glycerol + ATP => ADP + proton + 1,2-diisohexadecanoyl-sn-glycerol 3-phosphate (14-methyl-pentadecanoyl, iso-C16) in the cytosol. isohexadecanoyl-Diacylglycerol kinase (EC 2.7.1.107), encoded by 0000000.0.peg.3221.
- 1,2-Diisopentadecanoyl-sn-glycerol + ATP => ADP + proton + 1,2-diisopentadecanoyl-sn-glycerol 3-phosphate (13-methyl-tetradecanoyl, iso-C15) in the cytosol. isopentadecanoyl-Diacylglycerol kinase (EC 2.7.1.107), encoded by 0000000.0.peg.3221.
- 1,2-Diisotetradecanoyl-sn-glycerol + ATP => ADP + proton + 1,2-diisotetradecanoyl-sn-glycerol 3-phosphate (12-methyl-tridecanoyl, iso-C14) in the cytosol. isotetradecanoyl-Diacylglycerol kinase (EC 2.7.1.107), encoded by 0000000.0.peg.3221.
- 2-Acyl-sn-glycero-3-phosphoethanolamine (n-C16:0) + Water => sn-Glycero-3-phosphoethanolamine + proton + Hexadecanoate (n-C16:0) in the cytosol. Lysophospholipase L2 (2-acylglycerophosphoethanolamine, n-C16:0) (EC 3.1.1.5), encoded by 0000000.0.peg.2876.
- 2-Acyl-sn-glycero-3-phosphoethanolamine (n-C18:0) + Water => sn-Glycero-3-phosphoethanolamine + proton + octadecanoate (n-C18:0) in the cytosol. Lysophospholipase L2 (2-acylglycerophosphoethanolamine, n-C18:0) (EC 3.1.1.5), encoded by 0000000.0.peg.2876.
- Water + Phosphatidylglycerol (didodecanoyl, n-C12:0) => 2-Acyl-sn-glycero-3-phosphoglycerol (n-C12:0) + laurate + proton in the cytosol. Phospholipase A1 (phosphatidylglycerol, n-C12:0) (EC 3.1.1.32), encoded by 0000000.0.peg.4056.
- 2-Acyl-sn-glycero-3-phosphoglycerol (n-C12:0) + Water => laurate + Glycerophosphoglycerol + proton in the cytosol. Lysophospholipase L2 (2-acylglycerophosphoglycerol, n-C12:0) (EC 3.1.1.5), encoded by 0000000.0.peg.2876.
- Glycerophosphoglycerol + Water => Glycerol 3-phosphate + Glycerol + proton in the cytosol. Glycerophosphodiester phosphodiesterase (Glycerophosphoglycerol) (EC 3.1.4.46), encoded by 0000000.0.peg.2044 or 0000000.0.peg.709.
- Water + Phosphatidylglycerol (ditetradecanoyl, n-C14:0) => 2-Acyl-sn-glycero-3-phosphoglycerol (n-C14:0) + proton + tetradecanoate (n-C14:0) in the cytosol. Phospholipase A1 (phosphatidylglycerol, n-C14:0) (EC 3.1.1.32), encoded by 0000000.0.peg.4056.
- 2-Acyl-sn-glycero-3-phosphoglycerol (n-C14:0) + Water => Glycerophosphoglycerol + proton + tetradecanoate (n-C14:0) in the cytosol. Lysophospholipase L2 (2-acylglycerophosphoglycerol, n-C14:0) (EC 3.1.1.5), encoded by 0000000.0.peg.2876.
- Water + Phosphatidylglycerol (ditetradec-7-enoyl, n-C14:1) => 2-Acyl-sn-glycero-3-phosphoglycerol (n-C14:1) + proton + tetradecenoate (n-C14:1) in the cytosol. Phospholipase A1 (phosphatidylglycerol, n-C14:1) (EC 3.1.1.32), encoded by 0000000.0.peg.4056.
- 2-Acyl-sn-glycero-3-phosphoglycerol (n-C14:1) + Water => Glycerophosphoglycerol + proton + tetradecenoate (n-C14:1) in the cytosol. Lysophospholipase L2 (2-acylglycerophosphoglycerol, n-C14:1) (EC 3.1.1.5), encoded by 0000000.0.peg.2876.
- Water + Phosphatidylglycerol (dihexadecanoyl, n-C16:0) => 2-Acyl-sn-glycero-3-phosphoglycerol (n-C16:0) + proton + Hexadecanoate (n-C16:0) in the cytosol. Phospholipase A1 (phosphatidylglycerol, n-C16:0) (EC 3.1.1.32), encoded by 0000000.0.peg.4056.
- 2-Acyl-sn-glycero-3-phosphoglycerol (n-C16:0) + Water => Glycerophosphoglycerol + proton + Hexadecanoate (n-C16:0) in the cytosol. Lysophospholipase L2 (2-acylglycerophosphoglycerol, n-C16:0) (EC 3.1.1.5), encoded by 0000000.0.peg.2876.
- Water + Phosphatidylglycerol (dihexadec-9-enoyl, n-C16:1) => 2-Acyl-sn-glycero-3-phosphoglycerol (n-C16:1) + proton + Hexadecenoate (n-C16:1) in the cytosol. Phospholipase A1 (phosphatidylglycerol, n-C16:1) (EC 3.1.1.32), encoded by 0000000.0.peg.4056.
- 2-Acyl-sn-glycero-3-phosphoglycerol (n-C16:1) + Water => Glycerophosphoglycerol + proton + Hexadecenoate (n-C16:1) in the cytosol. Lysophospholipase L2 (2-acylglycerophosphoglycerol, n-C16:1) (EC 3.1.1.5), encoded by 0000000.0.peg.2876.
- Water + Phosphatidylglycerol (dioctadecanoyl, n-C18:0) => 2-Acyl-sn-glycero-3-phosphoglycerol (n-C18:0) + proton + octadecanoate (n-C18:0) in the cytosol. Phospholipase A1 (phosphatidylglycerol, n-C18:0) (EC 3.1.1.32), encoded by 0000000.0.peg.4056.
- 2-Acyl-sn-glycero-3-phosphoglycerol (n-C18:0) + Water => Glycerophosphoglycerol + proton + octadecanoate (n-C18:0) in the cytosol. Lysophospholipase L2 (2-acylglycerophosphoglycerol, n-C18:0) (EC 3.1.1.5), encoded by 0000000.0.peg.2876.
- Water + Phosphatidylglycerol (dioctadec-11-enoyl, n-C18:1) => 2-Acyl-sn-glycero-3-phosphoglycerol (n-C18:1) + proton + octadecenoate (n-C18:1) in the cytosol. Phospholipase A1 (phosphatidylglycerol, n-C18:1) (EC 3.1.1.32), encoded by 0000000.0.peg.4056.
- 2-Acyl-sn-glycero-3-phosphoglycerol (n-C18:1) + Water => Glycerophosphoglycerol + proton + octadecenoate (n-C18:1) in the cytosol. Lysophospholipase L2 (2-acylglycerophosphoglycerol, n-C18:1) (EC 3.1.1.5), encoded by 0000000.0.peg.2876.
- Water + Phosphatidylglycerol (didodecanoyl, n-C12:0) => 1-Acyl-sn-glycero-3-phosphoglycerol (n-C12:0) + laurate + proton in the cytosol. Phospholipase A2 (phosphatidylglycerol, n-C12:0) (EC 3.1.1.4), encoded by 0000000.0.peg.4056.
- 1-Acyl-sn-glycero-3-phosphoglycerol (n-C12:0) + Water => laurate + Glycerophosphoglycerol + proton in the cytosol. Lysophospholipase L1 (2-acylglycerophosphoglycerol, n-C12:0) (EC 3.1.1.5), encoded by 0000000.0.peg.2876.
- Water + Phosphatidylglycerol (ditetradecanoyl, n-C14:0) => 1-Acyl-sn-glycero-3-phosphoglycerol (n-C14:0) + proton + tetradecanoate (n-C14:0) in the cytosol. Phospholipase A2 (phosphatidylglycerol, n-C14:0) (EC 3.1.1.4), encoded by 0000000.0.peg.4056.
- 1-Acyl-sn-glycero-3-phosphoglycerol (n-C14:0) + Water => Glycerophosphoglycerol + proton + tetradecanoate (n-C14:0) in the cytosol. Lysophospholipase L1 (2-acylglycerophosphoglycerol, n-C14:0) (EC 3.1.1.5), encoded by 0000000.0.peg.2876.
- Water + Phosphatidylglycerol (ditetradec-7-enoyl, n-C14:1) => 1-Acyl-sn-glycero-3-phosphoglycerol (n-C14:1) + proton + tetradecenoate (n-C14:1) in the cytosol. Phospholipase A2 (phosphatidylglycerol, n-C14:1) (EC 3.1.1.4), encoded by 0000000.0.peg.4056.
- 1-Acyl-sn-glycero-3-phosphoglycerol (n-C14:1) + Water => Glycerophosphoglycerol + proton + tetradecenoate (n-C14:1) in the cytosol. Lysophospholipase L1 (2-acylglycerophosphoglycerol, n-C14:1) (EC 3.1.1.5), encoded by 0000000.0.peg.2876.
- Water + Phosphatidylglycerol (dihexadecanoyl, n-C16:0) => 1-Acyl-sn-glycero-3-phosphoglycerol (n-C16:0) + proton + Hexadecanoate (n-C16:0) in the cytosol. Phospholipase A2 (phosphatidylglycerol, n-C16:0) (EC 3.1.1.4), encoded by 0000000.0.peg.4056.
- 1-Acyl-sn-glycero-3-phosphoglycerol (n-C16:0) + Water => Glycerophosphoglycerol + proton + Hexadecanoate (n-C16:0) in the cytosol. Lysophospholipase L1 (2-acylglycerophosphoglycerol, n-C16:0) (EC 3.1.1.5), encoded by 0000000.0.peg.2876.
- Water + Phosphatidylglycerol (dihexadec-9-enoyl, n-C16:1) => 1-Acyl-sn-glycero-3-phosphoglycerol (n-C16:1) + proton + Hexadecenoate (n-C16:1) in the cytosol. Phospholipase A2 (phosphatidylglycerol, n-C16:1) (EC 3.1.1.4), encoded by 0000000.0.peg.4056.
- 1-Acyl-sn-glycero-3-phosphoglycerol (n-C16:1) + Water => Glycerophosphoglycerol + proton + Hexadecenoate (n-C16:1) in the cytosol. Lysophospholipase L1 (2-acylglycerophosphoglycerol, n-C16:1) (EC 3.1.1.5), encoded by 0000000.0.peg.2876.
- Water + Phosphatidylglycerol (dioctadecanoyl, n-C18:0) => 1-Acyl-sn-glycero-3-phosphoglycerol (n-C18:0) + proton + octadecanoate (n-C18:0) in the cytosol. Phospholipase A2 (phosphatidylglycerol, n-C18:0) (EC 3.1.1.4), encoded by 0000000.0.peg.4056.
- 1-Acyl-sn-glycero-3-phosphoglycerol (n-C18:0) + Water => Glycerophosphoglycerol + proton + octadecanoate (n-C18:0) in the cytosol. Lysophospholipase L1 (2-acylglycerophosphoglycerol, n-C18:0) (EC 3.1.1.5), encoded by 0000000.0.peg.2876.
- Water + Phosphatidylglycerol (dioctadec-11-enoyl, n-C18:1) => 1-Acyl-sn-glycero-3-phosphoglycerol (n-C18:1) + proton + octadecenoate (n-C18:1) in the cytosol. Phospholipase A2 (phosphatidylglycerol, n-C18:1) (EC 3.1.1.4), encoded by 0000000.0.peg.4056.
- 1-Acyl-sn-glycero-3-phosphoglycerol (n-C18:1) + Water => Glycerophosphoglycerol + proton + octadecenoate (n-C18:1) in the cytosol. Lysophospholipase L1 (2-acylglycerophosphoglycerol, n-C18:1) (EC 3.1.1.5), encoded by 0000000.0.peg.2876.